Plant polysaccharide degradation in Bacteroides finegoldii DSM 17565
Subsystem of AGORA 1.03 Bacteroides finegoldii DSM 17565, a genome-scale metabolic model of Bacteroides finegoldii DSM 17565. It holds 6 reactions and 5 genes.

- Arabinotriose + 2 H2O -> 3 L-arabinose in the extracellular space. arabinotriose arabinosidase, encoded by 483215.6.peg.2211 or 483215.6.peg.2221 or 483215.6.peg.2830.
- H2O + mannotriose (beta-1,4) <-> D-Galactose + Melibiose in the cytosol. Alpha-galactosidase (EC 3.2.1.22), encoded by 483215.6.peg.125 or 483215.6.peg.3512.
- H2O + Stachyose <-> D-Galactose + Raffinose in the cytosol. a-galactosidase (stachyose), encoded by 483215.6.peg.125 or 483215.6.peg.3512.
- H2O + Raffinose -> D-Galactose + Sucrose in the cytosol. Raffinose galactohydrolase (EC 3.2.1, 3.2.1.22), encoded by 483215.6.peg.125 or 483215.6.peg.3512.
- H2O + Sucrose -> D-Fructose + D-glucose in the cytosol. sucrose hydrolyzing enzyme (EC 2.4.1.10, 2.4.1.4, 2.4.1.9), no gene assigned.
- H2O + Melibiose -> D-Galactose + D-glucose in the cytosol. a-galactosidase (melibiose) (EC 3.2.1.22), encoded by 483215.6.peg.125 or 483215.6.peg.3512.

Genes: 483215.6.peg.2211, 483215.6.peg.2221, 483215.6.peg.2830, 483215.6.peg.125, 483215.6.peg.3512